Listeria innocua Clip11262 (ModelSEED/ProjectNotebooks): Valine, leucine and isoleucine degradation
Organism: Listeria innocua Clip11262
13 reactions and 5 genes.
The model file names no subsystems; reactions are grouped by the subsystem or pathway that their identifiers have in BiGG, VMH, KEGG or MetaCyc, so a group may be only a fragment of its pathway.

1. L-Valine:2-oxoglutarate aminotransferase, EC 2.6.1.42, 2.6.1.6
   L-Valine + 2-Oxoglutarate <=> 3-Methyl-2-oxobutanoate + L-Glutamate  (cytosol)
   Genes: peg_967

2. L-Leucine:2-oxoglutarate aminotransferase, EC 2.6.1.42, 2.6.1.6, 2.6.1.67
   L-Leucine + 2-Oxoglutarate <=> 4MOP + L-Glutamate  (cytosol)
   Genes: peg_967

3. L-Isoleucine:2-oxoglutarate aminotransferase, EC 2.6.1.42
   2-Oxoglutarate + L-Isoleucine <=> 3MOP + L-Glutamate  (cytosol)
   Genes: peg_967

4. rxn07434, EC 1.2.4.4
   H+ + 3MOP + TPP => CO2 + 2-Methyl-1-hydroxybutyl-TPP  (cytosol)
   Genes: peg_1399 and peg_1398

5. rxn07435, EC 1.2.4.4
   Lipoamide + 2-Methyl-1-hydroxybutyl-TPP <=> TPP + S-(2-Methylbutanoyl)-dihydrolipoamide-E  (cytosol)
   Genes: peg_1399 and peg_1398

6. rxn07433, EC 1.2.4.4
   Lipoamide + 3-Methyl-1-hydroxybutyl-TPP <=> TPP + S-(3-Methylbutanoyl)-dihydrolipoamide-E  (cytosol)
   Genes: peg_1399 and peg_1398

7. rxn07432, EC 1.2.4.4
   H+ + 4MOP + TPP => CO2 + 3-Methyl-1-hydroxybutyl-TPP  (cytosol)
   Genes: peg_1399 and peg_1398

8. rxn07431, EC 1.2.4.4
   Lipoamide + 2-Methyl-1-hydroxypropyl-TPP <=> S-(2-Methylpropionyl)-dihydrolipoamide + TPP  (cytosol)
   Genes: peg_1399 and peg_1398

9. rxn07430, EC 1.2.4.4
   H+ + 3-Methyl-2-oxobutanoate + TPP => CO2 + 2-Methyl-1-hydroxypropyl-TPP  (cytosol)
   Genes: peg_1399 and peg_1398

10. 2-methylpropanoyl-CoA:enzyme N6-(dihydrolipoyl)lysine, EC 2.3.1.168
   Dihydrolipoamide + Isobutyryl-CoA <=> S-(2-Methylpropionyl)-dihydrolipoamide + CoA  (cytosol)
   Genes: peg_1400

11. 3-methylbutanoyl-CoA:enzyme N6-(dihydrolipoyl)lysine, EC 2.3.1.168
   Isovaleryl-CoA + Dihydrolipoamide <=> S-(3-Methylbutanoyl)-dihydrolipoamide-E + CoA  (cytosol)
   Genes: peg_1400

12. (S)-2-methylbutanoyl-CoA:enzyme N6-(dihydrolipoyl)lysine, EC 2.3.1.168
   Dihydrolipoamide + 2-Methylbutyryl-CoA <=> CoA + S-(2-Methylbutanoyl)-dihydrolipoamide-E  (cytosol)
   Genes: peg_1400

13. Propanoyl-CoA:acetyl-CoA C-acyltransferase, EC 2.3.1.16, 2.3.1.9
   Acetyl-CoA + Propionyl-CoA <=> 2-Methylacetoacetyl-CoA + CoA  (cytosol)
   Genes: peg_1442